Glycerophospholipid metabolism in an organism or community that the file does not name
Subsystem of ModelinRefCondition_ahcys (SystemsBioinformatics/cbmpy), a genome-scale metabolic model of an organism or community that the file does not name. It holds 24 reactions.
The model file names no subsystems; reactions are grouped by the subsystem or pathway that their identifiers have in BiGG, VMH, KEGG or MetaCyc, so a group may be only a fragment of its pathway.

- cis-hexadec-9-enoyl-[acyl-carrier protein] (n-C16_1) + Glycerol 3-phosphate → acyl carrier protein + 1-hexadec-9-enoyl-sn-glycerol 3-phosphate in the cytosol. glycerol-3-phosphate acyltransferase (C16_1) (EC 2.3.1.15), no gene assigned.
- cis-hexadec-9-enoyl-[acyl-carrier protein] (n-C16_1) + 1-hexadec-9-enoyl-sn-glycerol 3-phosphate → acyl carrier protein + 1,2-dihexadec-9-enoyl-sn-glycerol 3-phosphate in the cytosol. 1-hexadec-7-enoyl-sn-glycerol 3-phosphate O-acyltransferase (n-C16_1) (EC 2.3.1.51), no gene assigned.
- H2O + 1,2-dihexadec-9-enoyl-sn-glycerol 3-phosphate → Phosphate + 1,2-Diacyl-sn-glycerol (dihexadec-9-enoyl, n-C16_1) in the cytosol. Phosphatidate phosphatase (n-C16_1), no gene assigned.
- H+ + 1,2-dihexadec-9-enoyl-sn-glycerol 3-phosphate + CTP → Diphosphate + CDP-1,2-dihexadec-9-enoylglycerol in the cytosol. CDP-diacylglycerol synthetase (n-C16_1) (EC 2.7.7.41), no gene assigned.
- CDP-1,2-dihexadec-9-enoylglycerol + Glycerol 3-phosphate → H+ + CMP + Phosphatidylglycerophosphate (dihexadec-9-enoyl, n-C16_1) in the cytosol. Phosphatidylglycerol synthase (n-C16_1) (EC 2.7.8.5), no gene assigned.
- H2O + Phosphatidylglycerophosphate (dihexadec-9-enoyl, n-C16_1) → Phosphate + Phosphatidylglycerol (dihexadec-9-enoyl, n-C16_1) in the cytosol. phosphatidylglycerol phosphate phosphatase (n-C16_1) (EC 3.1.3.27), no gene assigned.
- Palmitoyl-ACP (n-C16_0ACP) + Glycerol 3-phosphate → acyl carrier protein + 1-hexadecanoyl-sn-glycerol 3-phosphate in the cytosol. glycerol-3-phosphate acyltransferase (C16_0) (EC 2.3.1.15), no gene assigned.
- Palmitoyl-ACP (n-C16_0ACP) + 1-hexadecanoyl-sn-glycerol 3-phosphate → acyl carrier protein + 1,2-dihexadecanoyl-sn-glycerol 3-phosphate in the cytosol. 1-hexadecanoyl-sn-glycerol 3-phosphate O-acyltransferase (n-C16_0) (EC 2.3.1.51), no gene assigned.
- H+ + 1,2-dihexadecanoyl-sn-glycerol 3-phosphate + CTP → Diphosphate + CDP-1,2-dihexadecanoylglycerol in the cytosol. CDP-diacylglycerol synthetase (n-C16_0) (EC 2.7.7.41), no gene assigned.
- CDP-1,2-dihexadecanoylglycerol + Glycerol 3-phosphate → H+ + CMP + Phosphatidylglycerophosphate (dihexadecanoyl, n-C16_0) in the cytosol. Phosphatidylglycerol synthase (n-C16_0) (EC 2.7.8.5), no gene assigned.
- H2O + Phosphatidylglycerophosphate (dihexadecanoyl, n-C16_0) → Phosphate + Phosphatidylglycerol (dihexadecanoyl, n-C16_0) in the cytosol. phosphatidylglycerol phosphate phosphatase (n-C16_0) (EC 3.1.3.27), no gene assigned.
- H2O + 1,2-dihexadecanoyl-sn-glycerol 3-phosphate → Phosphate + 1,2-Diacyl-sn-glycerol (dihexadecanoyl, n-C16_0) in the cytosol. Phosphatidate phosphatase (n-C16_0) (EC 3.1.3.4), no gene assigned.
- cis-octadec-11-enoyl-[acyl-carrier protein] (n-C18_1) + Glycerol 3-phosphate → acyl carrier protein + 1-octadec-11-enoyl-sn-glycerol 3-phosphate in the cytosol. glycerol-3-phosphate acyltransferase (C18_1) (EC 2.3.1.15), no gene assigned.
- 1-octadec-11-enoyl-sn-glycerol 3-phosphate + cis-octadec-11-enoyl-[acyl-carrier protein] (n-C18_1) → acyl carrier protein + 1,2-dioctadec-11-enoyl-sn-glycerol 3-phosphate in the cytosol. 1-octadec-7-enoyl-sn-glycerol 3-phosphate O-acyltransferase (n-C18_1) (EC 2.3.1.51), no gene assigned.
- H+ + 1,2-dioctadec-11-enoyl-sn-glycerol 3-phosphate + CTP → Diphosphate + CDP-1,2-dioctadec-11-enoylglycerol in the cytosol. CDP-diacylglycerol synthetase (n-C18_1) (EC 2.7.7.41), no gene assigned.
- CDP-1,2-dioctadec-11-enoylglycerol + Glycerol 3-phosphate → H+ + CMP + Phosphatidylglycerophosphate (dioctadec-11-enoyl, n-C18_1) in the cytosol. Phosphatidylglycerol synthase (n-C18_1) (EC 2.7.8.5), no gene assigned.
- H2O + Phosphatidylglycerophosphate (dioctadec-11-enoyl, n-C18_1) → Phosphate + Phosphatidylglycerol (dioctadec-enoyl, n-C18_1) in the cytosol. phosphatidylglycerol phosphate phosphatase (n-C18_1) (EC 3.1.3.27), no gene assigned.
- H2O + 1,2-dioctadec-11-enoyl-sn-glycerol 3-phosphate → Phosphate + 1,2-Diacyl-sn-glycerol (dioctadec-11-enoyl, n-C18_1) in the cytosol. Phosphatidate phosphatase (n-C18_1), no gene assigned.
- Octadecanoyl-ACP (n-C18_0ACP) + Glycerol 3-phosphate → acyl carrier protein + 1-octadecanoyl-sn-glycerol 3-phosphate in the cytosol. glycerol-3-phosphate acyltransferase (C18_0) (EC 2.3.1.15), no gene assigned.
- 1-octadecanoyl-sn-glycerol 3-phosphate + Octadecanoyl-ACP (n-C18_0ACP) → acyl carrier protein + 1,2-dioctadecanoyl-sn-glycerol 3-phosphate in the cytosol. 1-octadecanoyl-sn-glycerol 3-phosphate O-acyltransferase (n-C18_0) (EC 2.3.1.51), no gene assigned.
- H2O + 1,2-dioctadecanoyl-sn-glycerol 3-phosphate → Phosphate + 1,2-Diacyl-sn-glycerol (dioctadecanoyl, n-C18_0) in the cytosol. Phosphatidate phosphatase (n-C18_0), no gene assigned.
- H+ + 1,2-dioctadecanoyl-sn-glycerol 3-phosphate + CTP → Diphosphate + CDP-1,2-dioctadecanoylglycerol in the cytosol. CDP-diacylglycerol synthetase (n-C18_0) (EC 2.7.7.41), no gene assigned.
- CDP-1,2-dioctadecanoylglycerol + Glycerol 3-phosphate → H+ + CMP + Phosphatidylglycerophosphate (dioctadecanoyl, n-C18_0) in the cytosol. Phosphatidylglycerol synthase (n-C18_0) (EC 2.7.8.5), no gene assigned.
- H2O + Phosphatidylglycerophosphate (dioctadecanoyl, n-C18_0) → Phosphate + Phosphatidylglycerol (dioctadecanoyl, n-C18_0) in the cytosol. phosphatidylglycerol phosphate phosphatase (n-C18_0) (EC 3.1.3.27), no gene assigned.